Oribacterium_2 (cgj-tang/MAMBO_MCMC_run): Inositol phosphate metabolism
Organism: an organism or community that the file does not name
4 reactions and 4 genes.
The model file names no subsystems; reactions are grouped by the subsystem or pathway that their identifiers have in BiGG, VMH, KEGG or MetaCyc, so a group may be only a fragment of its pathway.

1. 2,4,6/3,5-Pentahydroxycyclohexanone hydro-lyase, EC 4.2.1.44
   2-Inosose => H2O + DKDI  (cytosol_0)
   Genes: kb|g.2629.peg.2049

2. rxn12147, EC 3.7.1.-, 3.7.1.22
   H2O + DKDI => H+ + 5-Deoxy glucuronic acid  (cytosol_0)
   Genes: kb|g.2629.peg.2266

3. rxn12146, EC 5.3.1.-
   5-Deoxy glucuronic acid <=> DKH  (cytosol_0)
   Genes: kb|g.2629.peg.2319

4. 5-Dehydro-2-deoxy-D-glyconate-6-phosphate, EC 4.1.2.29
   DKHP <=> Glycerone-phosphate + 3-Oxopropanoate  (cytosol_0)
   Genes: kb|g.2629.peg.2166

Genes: kb|g.2629.peg.2266, kb|g.2629.peg.2049, kb|g.2629.peg.2319, kb|g.2629.peg.2166